PR_BR_Cellulose (itsamit/BovineGut): Pantothenate and CoA biosynthesis
Organism: an organism or community that the file does not name
26 reactions and 19 genes.
The model file names no subsystems; reactions are grouped by the subsystem or pathway that their identifiers have in BiGG, VMH, KEGG or MetaCyc, so a group may be only a fragment of its pathway.

- PAN + ATP <=> ADP + H+ + 4-phosphopantothenate in the c0br. ATP:pantothenate 4'-phosphotransferase (EC 2.7.1.33), encoded by fig|6666666.1104739.peg.711.
- CTP + L-Cysteine + 4-phosphopantothenate => (R)-4'-Phosphopantothenoyl-L-cysteine + PPi + CMP + 2 H+ in the c0br. 4 Phosphopantothenate L cysteine ligase (EC 6.3.2.5), encoded by fig|6666666.1104739.peg.712.
- H+ + (R)-4'-Phosphopantothenoyl-L-cysteine => CO2 + Phosphopantetheine in the c0br. N-[(R)-4'-Phosphopantothenoyl]-L-cysteine carboxy-lyase (EC 4.1.1.36), encoded by (fig|6666666.1104739.peg.712) and (fig|6666666.1104739.peg.712).
- Phosphopantetheine + ATP <=> PPi + Dephospho-CoA in the c0br. ATP:pantetheine-4'-phosphate adenylyltransferase (EC 2.7.7.3), encoded by fig|6666666.1104739.peg.1566.
- Dephospho-CoA + ATP => ADP + CoA + H+ in the c0br. ATP:dephospho-CoA 3'-phosphotransferase (EC 2.7.1.24), encoded by fig|6666666.1104739.peg.143.
- H2O + ACP <=> 2 H+ + Phosphopantetheine + apo-ACP in the c0br. [Acyl-carrier-protein] 4'-pantetheine-phosphohydrolase (EC 3.1.4.14), no gene assigned.
- apo-ACP + CoA => Adenosine 3-5-bisphosphate + ACP in the c0br. CoA:apo-[acyl-carrier-protein] pantetheinephosphotransferase (EC 2.7.8.-, 2.7.8.7), encoded by unknown gene.
- ATP + L-Cysteine + 4-phosphopantothenate => PPi + AMP + 2 H+ + (R)-4'-Phosphopantothenoyl-L-cysteine in the c0br. 4 Phosphopantothenate L cysteine ligase (EC 6.3.2.5, 6.3.2.51), encoded by fig|6666666.1104739.peg.712.
- NADPH + H+ + ALCTT => 2,3-Dihydroxy-isovalerate + NADP in the c0br. 2,3-Dihydroxy-3-methylbutanoate:NADP+ oxidoreductase (isomerizing) (EC 1.1.1.86), encoded by unknown gene.
- 2,3-Dihydroxy-isovalerate => 3-Methyl-2-oxobutanoate + H2O in the c0br. 2,3-Dihydroxy-3-methylbutanoate hydro-lyase (EC 4.2.1.9), encoded by fig|6666666.1104739.peg.798.
- H2O + 3-Methyl-2-oxobutanoate + 5-10-Methylenetetrahydrofolate <=> Tetrahydrofolate + 2-Dehydropantoate in the c0br. 5 10 Methylenetetrahydrofolate 3 methyl 2 oxobutanoate hydroxymethyltransferase (EC 2.1.2.11), encoded by fig|6666666.1104739.peg.292.
- Pantoate + NADP <=> 2-Dehydropantoate + NADPH + H+ in the c0br. Pantoate NADP plus 2 oxidoreductase (EC 1.1.1.169), encoded by fig|6666666.1104739.peg.735 or fig|6666666.1104739.peg.735.
- H2O + PAN <=> beta-Alanine + Pantoate in the c0br. Pantothenate amidohydrolase (EC 3.5.1.22), no gene assigned.
- PAN + ATP <=> ADP + H+ + 4-phosphopantothenate in the c0pr. ATP:pantothenate 4'-phosphotransferase (EC 2.7.1.33), encoded by fig|6666666.670881.peg.2570 or fig|6666666.670881.peg.312.
- CTP + L-Cysteine + 4-phosphopantothenate => (R)-4'-Phosphopantothenoyl-L-cysteine + PPi + CMP + 2 H+ in the c0pr. 4 Phosphopantothenate L cysteine ligase (EC 6.3.2.5), encoded by fig|6666666.670881.peg.2569.
- H+ + (R)-4'-Phosphopantothenoyl-L-cysteine => CO2 + Phosphopantetheine in the c0pr. N-[(R)-4'-Phosphopantothenoyl]-L-cysteine carboxy-lyase (EC 4.1.1.36), encoded by fig|6666666.670881.peg.2569 and fig|6666666.670881.peg.2569.
- Phosphopantetheine + ATP <=> PPi + Dephospho-CoA in the c0pr. ATP:pantetheine-4'-phosphate adenylyltransferase (EC 2.7.7.3), encoded by fig|6666666.670881.peg.2586 or fig|6666666.670881.peg.441.
- Dephospho-CoA + ATP => ADP + CoA + H+ in the c0pr. ATP:dephospho-CoA 3'-phosphotransferase (EC 2.7.1.24), encoded by fig|6666666.670881.peg.241.
- H2O + ACP <=> 2 H+ + Phosphopantetheine + apo-ACP in the c0pr. [Acyl-carrier-protein] 4'-pantetheine-phosphohydrolase (EC 3.1.4.14), no gene assigned.
- apo-ACP + CoA <=> Adenosine 3-5-bisphosphate + ACP in the c0pr. CoA:apo-[acyl-carrier-protein] pantetheinephosphotransferase (EC 2.7.8.-, 2.7.8.7), encoded by fig|6666666.670881.peg.1590.
- ATP + L-Cysteine + 4-phosphopantothenate => PPi + AMP + 2 H+ + (R)-4'-Phosphopantothenoyl-L-cysteine in the c0pr. 4 Phosphopantothenate L cysteine ligase (EC 6.3.2.5, 6.3.2.51), encoded by fig|6666666.670881.peg.2569.
- Pantoate + NADP <=> 2-Dehydropantoate + NADPH + H+ in the c0pr. Pantoate NADP plus 2 oxidoreductase (EC 1.1.1.169), encoded by fig|6666666.670881.peg.1209 or fig|6666666.670881.peg.1209.
- H2O + 3-Methyl-2-oxobutanoate + 5-10-Methylenetetrahydrofolate <=> Tetrahydrofolate + 2-Dehydropantoate in the c0pr. 5 10 Methylenetetrahydrofolate 3 methyl 2 oxobutanoate hydroxymethyltransferase (EC 2.1.2.11), encoded by fig|6666666.670881.peg.2566 or fig|6666666.670881.peg.2027 or fig|6666666.670881.peg.1799.
- 2 Pyruvate + H+ => CO2 + ALCTT in the c0pr. pyruvate:pyruvate acetaldehydetransferase (decarboxylating) (EC 2.2.1.6), no gene assigned.
- H+ + NADPH + ALCTT => NADP + 2,3-Dihydroxy-isovalerate in the c0pr. 2,3-Dihydroxy-3-methylbutanoate:NADP+ oxidoreductase (isomerizing) (EC 1.1.1.86), encoded by unknown gene.
- 2,3-Dihydroxy-isovalerate => 3-Methyl-2-oxobutanoate + H2O in the c0pr. 2,3-Dihydroxy-3-methylbutanoate hydro-lyase (EC 4.2.1.9), encoded by fig|6666666.670881.peg.1139.

Genes: fig|6666666.1104739.peg.712, fig|6666666.1104739.peg.798, fig|6666666.1104739.peg.143, fig|6666666.1104739.peg.1566, fig|6666666.1104739.peg.711, fig|6666666.1104739.peg.735, fig|6666666.1104739.peg.292, fig|6666666.670881.peg.2569, fig|6666666.670881.peg.1139, fig|6666666.670881.peg.241, fig|6666666.670881.peg.2586, fig|6666666.670881.peg.441, fig|6666666.670881.peg.1590, fig|6666666.670881.peg.2570, fig|6666666.670881.peg.312, fig|6666666.670881.peg.1209, fig|6666666.670881.peg.2566, fig|6666666.670881.peg.2027, fig|6666666.670881.peg.1799